One subsystem of SRR9274653.asm1 (Gibbons-Lab/2021_microbiome_course_data), a genome-scale metabolic model of an organism or community that the file does not name: 24 reactions and 26 genes.
The model file names no subsystems; reactions are grouped by the subsystem or pathway that their identifiers have in BiGG, VMH, KEGG or MetaCyc, so a group may be only a fragment of its pathway.

- Ethanol + NADP+ <=> Acetaldehyde + H+ + NADPH in the cytosol. Alcohol dehydrogenase (ethanol, NADP) (EC 1.1.1.1, 1.1.1.184, 1.1.1.2, 1.1.1.21, 1.1.1.71), encoded by k141_20_17 or k141_30_386. KEGG R00746; MetaNetX MNXR95726.
- D-Glycerate 2-phosphate <=> H2O + Phosphoenolpyruvate in the cytosol. Enolase (EC 4.2.1.11), encoded by k141_30_234. Rhea 10164, 10165; KEGG R00658; MetaNetX MNXR97932.
- ADP + H+ + Phosphoenolpyruvate => ATP + Pyruvate in the cytosol. Pyruvate kinase (EC 2.7.1.40), encoded by k141_30_200. Rhea 18157, 18158; KEGG R00200; MetaNetX MNXR103371.
- L-Lactate + NAD+ <=> H+ + NADH + Pyruvate in the cytosol. L-lactate dehydrogenase (EC 1.1.1.27), encoded by k141_23_151. Rhea 23444, 23445; KEGG R00703; MetaNetX MNXR101040.
- CoA + NAD+ + Pyruvate => Acetyl-CoA + CO2 + NADH in the cytosol. Pyruvate dehydrogenase (EC 1.2.1.51, 1.2.4.1, 1.8.1.4, 2.3.1.12), encoded by k141_28_14. Rhea 28042, 28043; KEGG R00209; MetaNetX MNXR102425.
- ATP + H2O + Pyruvate => AMP + 2 H+ + Phosphoenolpyruvate + Phosphate in the cytosol. Phosphoenolpyruvate synthase (EC 2.7.9.2), encoded by k141_0_181. Rhea 11364, 11365; KEGG R00199; MetaNetX MNXR103140.
- D-Fructose 1,6-bisphosphate <=> Dihydroxyacetone phosphate + Glyceraldehyde 3-phosphate in the cytosol. Fructose-bisphosphate aldolase (EC 4.1.2.13), encoded by k141_0_73. Rhea 14729, 14730; KEGG R01068; MetaNetX MNXR99459.
- Dihydroxyacetone phosphate <=> Glyceraldehyde 3-phosphate in the cytosol. Triose-phosphate isomerase (EC 5.3.1.1), encoded by k141_19_41 or k141_19_42. Rhea 18585, 18586; KEGG R01015; MetaNetX MNXR104918.
- Glyceraldehyde 3-phosphate + NAD+ + Phosphate <=> 3-Phospho-D-glyceroyl phosphate + H+ + NADH in the cytosol. Glyceraldehyde-3-phosphate dehydrogenase (EC 1.2.1.12, 1.2.1.59), encoded by k141_23_114. Rhea 10300, 10301; KEGG R01061; MetaNetX MNXR100040.
- 3-Phospho-D-glyceroyl phosphate + H+ + NADPH => Glyceraldehyde 3-phosphate + NADP+ + Phosphate in the cytosol. Glyceraldehyde-3-phosphate dehydrogenase (NAD(P)+) (phosphorylating) (EC 1.2.1.13, 1.2.1.59), encoded by k141_23_114. Rhea 10296, 10297; KEGG R01063; MetaNetX MNXR100041.
- 3-Phospho-D-glycerate + ATP <=> 3-Phospho-D-glyceroyl phosphate + ADP in the cytosol. Phosphoglycerate kinase (EC 2.7.2.3), encoded by k141_19_41. Rhea 14801, 14802; KEGG R01512; MetaNetX MNXR102538.
- D-Fructose 1,6-bisphosphate + H2O => D-Fructose 6-phosphate + Phosphate in the cytosol. Fructose-bisphosphatase (EC 3.1.3.11), encoded by k141_15_26 or k141_30_351. Rhea 11064, 11065; MetaNetX MNXR99465.
- Beta D glucose 6 phosphate <=> D-Fructose 6-phosphate in the cytosol. Glucose 6 phosphate isomerase (EC 5.3.1.9), encoded by k141_0_244. KEGG R03321; MetaNetX MNXR99910.
- D-Glucose 6-phosphate <=> D-Fructose 6-phosphate in the cytosol. Glucose-6-phosphate isomerase (EC 5.3.1.9), encoded by k141_0_244. MetaNetX MNXR102535.
- Alpha-D-glucose 6 phosphate <=> D-Fructose 6-phosphate in the cytosol. Glucose-6-phosphateisomerase,glycosome, encoded by k141_0_244.
- D-Glucose 1-phosphate + H2O => D-Glucose + Phosphate in the cytosol. Glucose-1-phosphatase (EC 3.1.3.10), encoded by k141_15_26 or k141_28_54. Rhea 19933, 19934; KEGG R00304; MetaNetX MNXR99844.
- ATP + D-Glucose => ADP + D-Glucose 6-phosphate + H+ in the cytosol. Hexokinase (D-glucose:ATP) (EC 2.7.1.1, 2.7.1.2), encoded by k141_23_130 or k141_27_7 or k141_28_1 or k141_8_17. Rhea 17825, 17826; KEGG R00299; MetaNetX MNXR100612.
- D-Glucose 6-phosphate + H2O => D-Glucose + Phosphate in the cytosol. Glucose-6-phosphate phosphatase (EC 3.1.3.58, 3.1.3.9), encoded by k141_28_1 or k141_28_54 or k141_30_461. Rhea 16689, 16690; KEGG R00303; MetaNetX MNXR99912.
- Dihydrolipolprotein H2S2X + NAD+ => H+ + Lipoylprotein S2X + NADH in the cytosol. Glycine-cleavage complex (EC 1.8.1.4), encoded by k141_1_15 or k141_28_14. KEGG R03815; MetaNetX MNXR100069.
- ATP + D-Glucose 1-phosphate + H+ => ADPglucose + Diphosphate in the cytosol. Glucose-1-phosphate adenylyltransferase (EC 2.7.7.27), encoded by k141_30_100. Rhea 12120, 12121; KEGG R00948; MetaNetX MNXR100243.
- ATP + Alpha D-glucose => ADP + Alpha-D-glucose 6 phosphate + H+ in the cytosol. Glucokinase/hexokinase (glc-A), encoded by k141_8_17.
- D-Glycerate 2-phosphate <=> 3-Phospho-D-glycerate in the cytosol. Phosphoglycerate mutase (EC 5.4.2.1, 5.4.2.11, 5.4.2.12), encoded by k141_30_119 or k141_8_80. Rhea 15901, 15902; KEGG R01518; MetaNetX MNXR102547.
- Glycogen C6H10O5 => Branching glycogen in the cytosol. 1,4-alpha-glucan branching enzyme (glycogen -> bglycogen) (EC 2.4.1.18), encoded by k141_30_212. MetaNetX MNXR100155.
- Branching glycogen => Glycogen C6H10O5 in the cytosol. Glycogen debranching enzyme (bglycogen -> glycogen) (EC 2.4.1.18), encoded by k141_30_195. MetaNetX MNXR100155.

Subsystem: Glycolysis / Gluconeogenesis